A KEGG organism pathway
Organism: Laceyella sacchari (Prokaryotes > Bacteria > Bacilli > Laceyella) (part 1 of 2)
The steps and any description are KEGG's general ones. This genome's genes are matched to them by orthology.

[Reaction sequence 1]
(1) Cob(II)yrinate a,c diamide => Adenosyl cobyrinate a,c diamide. 2 ATP + 2 Cob(II)yrinate a,c diamide + [Reduced NADPH---hemoprotein reductase] <=> 2 Triphosphate + 2 Adenosyl cobyrinate a,c diamide + [Oxidized NADPH---hemoprotein reductase] (R12184, EC 2.5.1.17). Catalysed by cob(I)alamin adenosyltransferase: C1X05_13915; cob(I)alamin adenosyltransferase: cobO (C1X05_07800).
(2) Adenosyl cobyrinate a,c diamide => Adenosyl cobyrinate hexaamide. Adenosyl cobyrinate a,c diamide + 4 L-Glutamine + 4 ATP + 4 H2O <=> Adenosyl cobyrinate hexaamide + 4 L-Glutamate + 4 Orthophosphate + 4 ADP (R05225, EC 6.3.5.10). Catalysed by adenosylcobyric acid synthase: C1X05_08195.
(3) Adenosyl cobyrinate hexaamide => Adenosyl cobinamide. ATP + Adenosyl cobyrinate hexaamide + (R)-1-Aminopropan-2-ol <=> ADP + Orthophosphate + Adenosyl cobinamide (R07302, EC 6.3.1.10). Catalysed by adenosylcobinamide-phosphate synthase: cobD (C1X05_13250).
(4) Adenosyl cobinamide => Adenosyl cobinamide phosphate. Adenosyl cobinamide + ATP <=> Adenosyl cobinamide phosphate + ADP (R05221, EC 2.7.1.156). Catalysed by adenosylcobinamide kinase / adenosylcobinamide-phosphate guanylyltransferase: C1X05_13270. Alternatively: Adenosyl cobinamide + GTP <=> Adenosyl cobinamide phosphate + GDP (R06558, EC 2.7.1.156). Catalysed by adenosylcobinamide kinase / adenosylcobinamide-phosphate guanylyltransferase: C1X05_13270.
  Alternative to steps 3-4: Adenosyl cobyrinate hexaamide => Adenosyl cobinamide phosphate. Adenosyl cobyrinate hexaamide + D-1-Aminopropan-2-ol O-phosphate + ATP <=> Adenosyl cobinamide phosphate + ADP + Orthophosphate (R06529, EC 6.3.1.10). Catalysed by adenosylcobinamide-phosphate synthase: cobD.
(5) Adenosyl cobinamide phosphate => Adenosine-GDP-cobinamide. Adenosyl cobinamide phosphate + GTP <=> Adenosine-GDP-cobinamide + Diphosphate (R05222, EC 2.7.7.62). Catalysed by adenosylcobinamide kinase / adenosylcobinamide-phosphate guanylyltransferase: C1X05_13270.
(6) New starting compound: Dimethylbenzimidazole => N1-(5-Phospho-alpha-D-ribosyl)-5,6-dimethylbenzimidazole. Nicotinate D-ribonucleotide + Dimethylbenzimidazole <=> Nicotinate + N1-(5-Phospho-alpha-D-ribosyl)-5,6-dimethylbenzimidazole + H+ (R04148, EC 2.4.2.21). Catalysed by nicotinate-nucleotide--dimethylbenzimidazole phosphoribosyltransferase: cobT (C1X05_13285).
(7) N1-(5-Phospho-alpha-D-ribosyl)-5,6-dimethylbenzimidazole => alpha-Ribazole. N1-(5-Phospho-alpha-D-ribosyl)-5,6-dimethylbenzimidazole + H2O <=> alpha-Ribazole + Orthophosphate (R04594, EC 3.1.3.73). Catalysed by alpha-ribazole phosphatase: C1X05_13260.
(8) Adenosine-GDP-cobinamide + alpha-Ribazole => Cobamide coenzyme. Cobamide coenzyme + GMP <=> Adenosine-GDP-cobinamide + alpha-Ribazole (R05223, EC 2.7.8.26). Catalysed by adenosylcobinamide-GDP ribazoletransferase: cobS (C1X05_13265).

[Reaction sequence 2]
(1) GTP => 2,5-Diamino-6-(5-phospho-D-ribosylamino)pyrimidin-4(3H)-one. GTP + 4 H2O <=> Formate + 2,5-Diamino-6-(5-phospho-D-ribosylamino)pyrimidin-4(3H)-one + 2 Orthophosphate (R00425, EC 3.5.4.25). Catalysed by 3,4-dihydroxy 2-butanone 4-phosphate synthase / GTP cyclohydrolase II: C1X05_06955.
(2) 2,5-Diamino-6-(5-phospho-D-ribosylamino)pyrimidin-4(3H)-one => 5-Amino-6-(5'-phosphoribosylamino)uracil. 2,5-Diamino-6-(5-phospho-D-ribosylamino)pyrimidin-4(3H)-one + H2O <=> 5-Amino-6-(5'-phosphoribosylamino)uracil + Ammonia (R03459, EC 3.5.4.26). Catalysed by diaminohydroxyphosphoribosylaminopyrimidine deaminase / 5-amino-6-(5-phosphoribosylamino)uracil reductase: ribD (C1X05_06945).
(3) 5-Amino-6-(5'-phosphoribosylamino)uracil => 5-Amino-6-(5'-phospho-D-ribitylamino)uracil. 5-Amino-6-(5'-phospho-D-ribitylamino)uracil + NADP+ <=> 5-Amino-6-(5'-phosphoribosylamino)uracil + NADPH + H+ (R03458, EC 1.1.1.193). Catalysed by diaminohydroxyphosphoribosylaminopyrimidine deaminase / 5-amino-6-(5-phosphoribosylamino)uracil reductase: ribD.
(4) 5-Amino-6-(5'-phospho-D-ribitylamino)uracil => 5-Amino-6-(1-D-ribitylamino)uracil. 5-Amino-6-(5'-phospho-D-ribitylamino)uracil + H2O <=> 5-Amino-6-(1-D-ribitylamino)uracil + Orthophosphate (R07280, EC 3.1.3.104). Catalysed by 5-amino-6-(5-phospho-D-ribitylamino)uracil phosphatase: C1X05_04095.
(5) New starting compound: D-Ribulose 5-phosphate => L-3,4-Dihydroxybutan-2-one 4-phosphate. D-Ribulose 5-phosphate <=> L-3,4-Dihydroxybutan-2-one 4-phosphate + Formate (R07281, EC 4.1.99.12). Catalysed by 3,4-dihydroxy 2-butanone 4-phosphate synthase / GTP cyclohydrolase II: C1X05_06955.
(6) 5-Amino-6-(1-D-ribitylamino)uracil + L-3,4-Dihydroxybutan-2-one 4-phosphate => 6,7-Dimethyl-8-(D-ribityl)lumazine. 5-Amino-6-(1-D-ribitylamino)uracil + L-3,4-Dihydroxybutan-2-one 4-phosphate <=> 6,7-Dimethyl-8-(D-ribityl)lumazine + 2 H2O + Orthophosphate (R04457, EC 2.5.1.78). Catalysed by 6,7-dimethyl-8-ribityllumazine synthase: C1X05_06960.
(7) 6,7-Dimethyl-8-(D-ribityl)lumazine => Riboflavin. 2 6,7-Dimethyl-8-(D-ribityl)lumazine <=> Riboflavin + 5-Amino-6-(1-D-ribitylamino)uracil (R00066, EC 2.5.1.9). Catalysed by riboflavin synthase: C1X05_06950.
(8) Riboflavin => FMN. ATP + Riboflavin <=> ADP + FMN (R00549, EC 2.7.1.26). Catalysed by riboflavin kinase / FMN adenylyltransferase: C1X05_09855.
(9) FMN => FAD. ATP + FMN <=> Diphosphate + FAD (R00161, EC 2.7.7.2). Catalysed by riboflavin kinase / FMN adenylyltransferase: C1X05_09855.

[Reaction sequence 3]
(1) UMP <=> UDP. ATP + UMP <=> ADP + UDP (R00158, EC 2.7.4.22). Catalysed by uridylate kinase: C1X05_10290.
(2) UDP <=> UTP. ATP + UDP <=> ADP + UTP (R00156, EC 2.7.4.6). Catalysed by nucleoside-diphosphate kinase: C1X05_07500.
(3) UTP => CTP. ATP + UTP + Ammonia <=> ADP + Orthophosphate + CTP (R00571, EC 6.3.4.2). Catalysed by CTP synthase: C1X05_16330. Alternatively: ATP + UTP + L-Glutamine + H2O <=> ADP + Orthophosphate + CTP + L-Glutamate (R00573, EC 6.3.4.2). Catalysed by CTP synthase: C1X05_16330.
(4) CTP <=> CDP. ATP + CDP <=> ADP + CTP (R00570, EC 2.7.4.6). Catalysed by nucleoside-diphosphate kinase: C1X05_07500.

[Reaction sequence 4]
(1) L-Aspartate => Iminoaspartate. L-Aspartate + Oxygen <=> Iminoaspartate + Hydrogen peroxide (R00481, EC 1.4.3.16). Catalysed by L-aspartate oxidase: C1X05_13445.
(2) Iminoaspartate => Quinolinate. Quinolinate + 2 H2O + Orthophosphate <=> Iminoaspartate + Glycerone phosphate (R04292, EC 2.5.1.72). Catalysed by quinolinate synthase: C1X05_13435.
(3) Quinolinate => Nicotinate D-ribonucleotide. Nicotinate D-ribonucleotide + Diphosphate + CO2 <=> Quinolinate + 5-Phospho-alpha-D-ribose 1-diphosphate (R03348, EC 2.4.2.19). Catalysed by nicotinate-nucleotide pyrophosphorylase (carboxylating): nadC (C1X05_13440).
(4) Nicotinate D-ribonucleotide => Deamino-NAD+. ATP + Nicotinate D-ribonucleotide <=> Diphosphate + Deamino-NAD+ (R03005, EC 2.7.7.18). Catalysed by nicotinate-nucleotide adenylyltransferase: C1X05_12255.
(5) Deamino-NAD+ => NAD+. ATP + Deamino-NAD+ + Ammonia <=> AMP + Diphosphate + NAD+ (R00189, EC 6.3.1.5). Catalysed by NAD+ synthase: C1X05_06130.

[Reaction sequence 5]
(1) L-Valine <=> 3-Methyl-2-oxobutanoic acid. L-Valine + 2-Oxoglutarate <=> 3-Methyl-2-oxobutanoic acid + L-Glutamate (R01214, EC 2.6.1.42). Catalysed by branched-chain amino acid aminotransferase: ilvE (C1X05_06220).
(2) 3-Methyl-2-oxobutanoic acid => 2-Dehydropantoate. 5,10-Methylenetetrahydrofolate + 3-Methyl-2-oxobutanoic acid + H2O <=> Tetrahydrofolate + 2-Dehydropantoate (R01226, EC 2.1.2.11). Catalysed by 3-methyl-2-oxobutanoate hydroxymethyltransferase: panB (C1X05_07680).
(3) 2-Dehydropantoate => (R)-Pantoate. (R)-Pantoate + NADP+ <=> 2-Dehydropantoate + NADPH + H+ (R02472, EC 1.1.1.169). Catalysed by 2-dehydropantoate 2-reductase: C1X05_11360.
(4) New starting compound: L-Aspartate => beta-Alanine. L-Aspartate <=> beta-Alanine + CO2 (R00489, EC 4.1.1.11). Catalysed by aspartate 1-decarboxylase: panD (C1X05_07690).
(5) (R)-Pantoate + beta-Alanine => Pantothenate. ATP + (R)-Pantoate + beta-Alanine <=> AMP + Diphosphate + Pantothenate (R02473, EC 6.3.2.1). Catalysed by pantoate--beta-alanine ligase: C1X05_07685.

[Reaction sequence 6]
(1) Pantothenate => D-4'-Phosphopantothenate. ATP + Pantothenate <=> ADP + D-4'-Phosphopantothenate (R03018, EC 2.7.1.33). Catalysed by type I pantothenate kinase: C1X05_03585; type III pantothenate kinase: C1X05_00915.
(2) D-4'-Phosphopantothenate => (R)-4'-Phosphopantothenoyl-L-cysteine. CTP + D-4'-Phosphopantothenate + L-Cysteine <=> CMP + Diphosphate + (R)-4'-Phosphopantothenoyl-L-cysteine (R04231, EC 6.3.2.5). Catalysed by phosphopantothenoylcysteine decarboxylase / phosphopantothenate---cysteine ligase: coaBC (C1X05_11050).
(3) (R)-4'-Phosphopantothenoyl-L-cysteine => Pantetheine 4'-phosphate. (R)-4'-Phosphopantothenoyl-L-cysteine <=> Pantetheine 4'-phosphate + CO2 (R03269, EC 4.1.1.36). Catalysed by phosphopantothenoylcysteine decarboxylase / phosphopantothenate---cysteine ligase: coaBC.
(4) Pantetheine 4'-phosphate => Dephospho-CoA. ATP + Pantetheine 4'-phosphate <=> Diphosphate + Dephospho-CoA (R03035, EC 2.7.7.3). Catalysed by pantetheine-phosphate adenylyltransferase: C1X05_10910.
(5) Dephospho-CoA => CoA. ATP + Dephospho-CoA <=> ADP + CoA (R00130, EC 2.7.1.24). Catalysed by dephospho-CoA kinase: C1X05_04970.

[Reaction sequence 7]
(1) Pimeloyl-[acyl-carrier protein] => 8-Amino-7-oxononanoate. Pimeloyl-[acyl-carrier protein] + L-Alanine <=> 8-Amino-7-oxononanoate + Acyl-carrier protein + CO2 (R10124, EC 2.3.1.47). Catalysed by 8-amino-7-oxononanoate synthase: bioF (C1X05_14240).
(2) New starting compound: Pimeloyl-CoA => 8-Amino-7-oxononanoate. Pimeloyl-CoA + L-Alanine <=> 8-Amino-7-oxononanoate + CoA + CO2 (R03210, EC 2.3.1.47). Catalysed by 8-amino-7-oxononanoate synthase: bioF.
(3) 8-Amino-7-oxononanoate => 7,8-Diaminononanoate. S-Adenosyl-L-methionine + 8-Amino-7-oxononanoate <=> S-Adenosyl-4-methylthio-2-oxobutanoate + 7,8-Diaminononanoate (R03231, EC 2.6.1.62). Catalysed by adenosylmethionine---8-amino-7-oxononanoate aminotransferase: C1X05_14255.
(4) 7,8-Diaminononanoate => Dethiobiotin. ATP + 7,8-Diaminononanoate + CO2 <=> ADP + Orthophosphate + Dethiobiotin (R03182, EC 6.3.3.3). Catalysed by dethiobiotin synthetase: bioD (C1X05_14250).
(5) Dethiobiotin => Biotin. Dethiobiotin + Sulfur donor + 2 S-Adenosyl-L-methionine + 2 e- + 2 H+ <=> Biotin + 2 L-Methionine + 2 5'-Deoxyadenosine (R01078, EC 2.8.1.6). Catalysed by biotin synthase: C1X05_14245.

[Reaction sequence 8]
(1) IMP => N6-(1,2-Dicarboxyethyl)-AMP. GTP + IMP + L-Aspartate <=> GDP + Orthophosphate + N6-(1,2-Dicarboxyethyl)-AMP (R01135, EC 6.3.4.4). Catalysed by adenylosuccinate synthase: C1X05_16535.
(2) N6-(1,2-Dicarboxyethyl)-AMP => AMP. N6-(1,2-Dicarboxyethyl)-AMP <=> Fumarate + AMP (R01083, EC 4.3.2.2). Catalysed by adenylosuccinate lyase: C1X05_02100.
(3) AMP => ADP. ATP + AMP <=> 2 ADP (R00127, EC 2.7.4.3). Catalysed by adenylate kinase: C1X05_01425.
(4) ADP => ATP. ATP + NDP <=> ADP + Nucleoside triphosphate (R00331, EC 2.7.4.6). Catalysed by nucleoside-diphosphate kinase: C1X05_07500.

[Reaction sequence 9]
(1) Octanoyl-[acp] => [Lipoyl-carrier protein E2]-N6-octanoyl-L-lysine. Octanoyl-[acp] + Lipoyl-carrier protein E2 <=> [Lipoyl-carrier protein E2]-N6-octanoyl-L-lysine + Acyl-carrier protein (R12427, EC 2.3.1.181). Catalysed by lipoyl(octanoyl) transferase: C1X05_06745.
(2) [Lipoyl-carrier protein E2]-N6-octanoyl-L-lysine => Enzyme N6-(dihydrolipoyl)lysine. [Lipoyl-carrier protein E2]-N6-octanoyl-L-lysine + [Fe-S] cluster scaffold protein carrying a [4Fe-4S]2+ cluster + 2 S-Adenosyl-L-methionine + 2 Reduced [2Fe-2S] ferredoxin + 8 H+ <=> Enzyme N6-(dihydrolipoyl)lysine + [Fe-S] cluster scaffold protein + 2 Hydrogen sulfide + 4 Fe2+ + 2 L-Methionine + 2 5'-Deoxyadenosine + 2 Oxidized [2Fe-2S] ferredoxin (R12423, EC 2.8.1.8). Catalysed by lipoyl synthase: lipA (C1X05_03050).
(3) From the substrate of step 1: Octanoyl-[acp] => [Glycine cleavage system H]-N6-octanoyl-L-lysine. Octanoyl-[acp] + Glycine cleavage system H <=> [Glycine cleavage system H]-N6-octanoyl-L-lysine + Acyl-carrier protein (R12428, EC 2.3.1.181). Catalysed by lipoyl(octanoyl) transferase: C1X05_06745; lipoyl(octanoyl) transferase: C1X05_06450.
(4) [Glycine cleavage system H]-N6-octanoyl-L-lysine => Dihydrolipoylprotein. [Glycine cleavage system H]-N6-octanoyl-L-lysine + [Fe-S] cluster scaffold protein carrying a [4Fe-4S]2+ cluster + 2 S-Adenosyl-L-methionine + 2 Reduced [2Fe-2S] ferredoxin + 8 H+ <=> Dihydrolipoylprotein + [Fe-S] cluster scaffold protein + 2 Hydrogen sulfide + 4 Fe2+ + 2 L-Methionine + 2 5'-Deoxyadenosine + 2 Oxidized [2Fe-2S] ferredoxin (R12424, EC 2.8.1.8). Catalysed by lipoyl synthase: lipA.

[Reaction sequence 10]
(1) Uroporphyrinogen III => Precorrin 2. 2 S-Adenosyl-L-methionine + Uroporphyrinogen III <=> 2 S-Adenosyl-L-homocysteine + Precorrin 2 (R03194, EC 2.1.1.107). Catalysed by uroporphyrinogen III methyltransferase / synthase: cobA (C1X05_05910).
(2) Precorrin 2 => Sirohydrochlorin. Precorrin 2 + NAD+ <=> Sirohydrochlorin + NADH + H+ (R03947, EC 1.3.1.76). Catalysed by precorrin-2 dehydrogenase: C1X05_05900.
(3) Sirohydrochlorin => Cobalt-sirohydrochlorin. Sirohydrochlorin + Cobalt ion <=> Cobalt-sirohydrochlorin + 2 H+ (R05807, EC 4.99.1.3). Catalysed by sirohydrochlorin cobaltochelatase: C1X05_07755, C1X05_14105.
(4) Cobalt-sirohydrochlorin => Cobalt-factor III. Cobalt-sirohydrochlorin + S-Adenosyl-L-methionine <=> Cobalt-factor III + S-Adenosyl-L-homocysteine (R05808, EC 2.1.1.151). Catalysed by precorrin-2/cobalt-factor-2 C20-methyltransferase: cobI (C1X05_07780).
(5) Cobalt-factor III => Cobalt-precorrin 4. S-Adenosyl-L-methionine + Cobalt-factor III + Reduced acceptor <=> S-Adenosyl-L-homocysteine + Cobalt-precorrin 4 + Acceptor (R11580, EC 2.1.1.272). Catalysed by cobalt-factor III methyltransferase: cobJ (C1X05_07750).
(6) Cobalt-precorrin 4 => Cobalt-precorrin 5A. Cobalt-precorrin 4 + S-Adenosyl-L-methionine <=> Cobalt-precorrin 5A + S-Adenosyl-L-homocysteine (R05810, EC 2.1.1.271). Catalysed by precorrin-4/cobalt-precorrin-4 C11-methyltransferase: cobM (C1X05_07785).
(7) Cobalt-precorrin 5A => Cobalt-precorrin 5B. Cobalt-precorrin 5A + H2O <=> Cobalt-precorrin 5B + Acetaldehyde (R07772, EC 3.7.1.12). Catalysed by cobalt-precorrin 5A hydrolase: C1X05_07790.
(8) Cobalt-precorrin 5B => Cobalt-precorrin 6. Cobalt-precorrin 5B + S-Adenosyl-L-methionine <=> Cobalt-precorrin 6 + S-Adenosyl-L-homocysteine (R07773, EC 2.1.1.195). Catalysed by cobalt-precorrin-5B (C1)-methyltransferase: C1X05_07770.
(9) Cobalt-precorrin 6 => Cobalt-dihydro-precorrin 6. Cobalt-precorrin 6 + NADH + H+ <=> Cobalt-dihydro-precorrin 6 + NAD+ (R05812, EC 1.3.1.106). Catalysed by precorrin-6A/cobalt-precorrin-6A reductase: cobK (C1X05_07760).
(10) Cobalt-dihydro-precorrin 6 => Cobalt-precorrin 7. Cobalt-dihydro-precorrin 6 + S-Adenosyl-L-methionine <=> Cobalt-precorrin 7 + S-Adenosyl-L-homocysteine + CO2 (R07774, EC 2.1.1.196). Catalysed by precorrin-6B C5,15-methyltransferase / cobalt-precorrin-6B C5,C15-methyltransferase: C1X05_07775.
(11) Cobalt-precorrin 7 => Cobalt-precorrin 8. Cobalt-precorrin 7 + S-Adenosyl-L-methionine <=> Cobalt-precorrin 8 + S-Adenosyl-L-homocysteine (R07775, EC 2.1.1.289). Catalysed by precorrin-6B C5,15-methyltransferase / cobalt-precorrin-6B C5,C15-methyltransferase: C1X05_07775.
(12) Cobalt-precorrin 8 <=> Cobyrinate (R05814, EC 5.4.99.60). Catalysed by precorrin-8X/cobalt-precorrin-8 methylmutase: C1X05_07765.
(13) Cobyrinate => Cob(II)yrinate a,c diamide. Cobyrinate + 2 L-Glutamine + 2 ATP + 2 H2O <=> Cob(II)yrinate a,c diamide + 2 L-Glutamate + 2 ADP + 2 Orthophosphate (R05815, EC 6.3.5.11). Catalysed by cobyrinic acid a,c-diamide synthase: C1X05_07795.

[Reaction sequence 11]
(1) L-Glutamate => L-Glutamyl-tRNA(Glu). tRNA(Glu) + L-Glutamate + ATP <=> L-Glutamyl-tRNA(Glu) + Diphosphate + AMP (R05578, EC 6.1.1.24). Catalysed by nondiscriminating glutamyl-tRNA synthetase: C1X05_01200.
(2) L-Glutamyl-tRNA(Glu) => (S)-4-Amino-5-oxopentanoate. L-Glutamyl-tRNA(Glu) + NADPH + H+ <=> (S)-4-Amino-5-oxopentanoate + tRNA(Glu) + NADP+ (R04109, EC 1.2.1.70). Catalysed by glutamyl-tRNA reductase: C1X05_05890.
(3) (S)-4-Amino-5-oxopentanoate => 5-Aminolevulinate. 5-Aminolevulinate <=> (S)-4-Amino-5-oxopentanoate (R02272, EC 5.4.3.8). Catalysed by glutamate-1-semialdehyde 2,1-aminomutase: C1X05_02320, hemL (C1X05_05925).
(4) 5-Aminolevulinate => Porphobilinogen. 2 5-Aminolevulinate <=> Porphobilinogen + 2 H2O (R00036, EC 4.2.1.24). Catalysed by porphobilinogen synthase: C1X05_05915.
(5) Porphobilinogen => Hydroxymethylbilane. 4 Porphobilinogen + H2O <=> Hydroxymethylbilane + 4 Ammonia (R00084, EC 2.5.1.61). Catalysed by hydroxymethylbilane synthase: C1X05_05905.
(6) Hydroxymethylbilane => Uroporphyrinogen III. Hydroxymethylbilane <=> Uroporphyrinogen III + H2O (R03165, EC 4.2.1.75). Catalysed by uroporphyrinogen III methyltransferase / synthase: cobA.
(7) Uroporphyrinogen III => Coproporphyrinogen III. Uroporphyrinogen III <=> Coproporphyrinogen III + 4 CO2 (R03197, EC 4.1.1.37). Catalysed by uroporphyrinogen decarboxylase: C1X05_10475.
(8) Coproporphyrinogen III => Protoporphyrinogen IX. Coproporphyrinogen III + 2 S-Adenosyl-L-methionine <=> Protoporphyrinogen IX + 2 CO2 + 2 L-Methionine + 2 5'-Deoxyadenosine (R06895, EC 1.3.98.3). Catalysed by oxygen-independent coproporphyrinogen III oxidase: C1X05_10385.
(9) Protoporphyrinogen IX => Protoporphyrin. Protoporphyrinogen IX + 3 Oxygen <=> Protoporphyrin + 3 Hydrogen peroxide (R03222, EC 1.3.3.4). Catalysed by protoporphyrinogen/coproporphyrinogen III oxidase: C1X05_10465.
(10) Protoporphyrin => Heme. Protoporphyrin + Fe2+ <=> Heme + 2 H+ (R00310, EC 4.98.1.1). Catalysed by protoporphyrin/coproporphyrin ferrochelatase: hemH (C1X05_10470).

[Reaction sequence 12 (genes listed for only part of it)]
(1) Malonyl-[acyl-carrier protein] => Malonyl-[acp] methyl ester. S-Adenosyl-L-methionine + Malonyl-[acyl-carrier protein] <=> S-Adenosyl-L-homocysteine + Malonyl-[acp] methyl ester (R09543, EC 2.1.1.197). Catalysed by malonyl-CoA O-methyltransferase: bioC (C1X05_14230), C1X05_14270.
(2) Malonyl-[acp] methyl ester => 3-Ketoglutaryl-[acp] methyl ester. Malonyl-[acp] methyl ester + Malonyl-[acyl-carrier protein] <=> 3-Ketoglutaryl-[acp] methyl ester + CO2 + Acyl-carrier protein (R10115, EC 2.3.1.179). Catalysed by 3-oxoacyl-[acyl-carrier-protein] synthase II: fabF (C1X05_10850).
(3) 3-Ketoglutaryl-[acp] methyl ester => 3-Hydroxyglutaryl-[acp] methyl ester. 3-Ketoglutaryl-[acp] methyl ester + NADPH + H+ <=> 3-Hydroxyglutaryl-[acp] methyl ester + NADP+ (R10116, EC 1.1.1.100). Catalysed by 3-oxoacyl-[acyl-carrier protein] reductase: fabG (C1X05_03110), C1X05_08070, C1X05_09625, C1X05_10860.
(4) 3-Hydroxyglutaryl-[acp] methyl ester => Enoylglutaryl-[acp] methyl ester. 3-Hydroxyglutaryl-[acp] methyl ester <=> Enoylglutaryl-[acp] methyl ester + H2O (R10117, EC 4.2.1.59). Catalysed by 3-hydroxyacyl-[acyl-carrier-protein] dehydratase: fabZ (C1X05_16025).
(5) Enoylglutaryl-[acp] methyl ester => Glutaryl-[acp] methyl ester. Reaction R10118. No gene is listed for this step.
(6) Glutaryl-[acp] methyl ester => 3-Ketopimeloyl-[acp] methyl ester. Glutaryl-[acp] methyl ester + Malonyl-[acyl-carrier protein] <=> 3-Ketopimeloyl-[acp] methyl ester + CO2 + Acyl-carrier protein (R10119, EC 2.3.1.179). Catalysed by 3-oxoacyl-[acyl-carrier-protein] synthase II: fabF.
(7) 3-Ketopimeloyl-[acp] methyl ester => 3-Hydroxypimeloyl-[acp] methyl ester. 3-Ketopimeloyl-[acp] methyl ester + NADPH + H+ <=> 3-Hydroxypimeloyl-[acp] methyl ester + NADP+ (R10120, EC 1.1.1.100). Catalysed by 3-oxoacyl-[acyl-carrier protein] reductase: fabG, C1X05_08070, C1X05_09625, C1X05_10860.
(8) 3-Hydroxypimeloyl-[acp] methyl ester => Enoylpimeloyl-[acp] methyl ester. 3-Hydroxypimeloyl-[acp] methyl ester <=> Enoylpimeloyl-[acp] methyl ester + H2O (R10121, EC 4.2.1.59). Catalysed by 3-hydroxyacyl-[acyl-carrier-protein] dehydratase: fabZ.
(9) Enoylpimeloyl-[acp] methyl ester => Pimeloyl-[acyl-carrier protein] methyl ester. Reaction R10122. No gene is listed for this step.
(10) Pimeloyl-[acyl-carrier protein] methyl ester => Pimeloyl-[acyl-carrier protein]. Pimeloyl-[acyl-carrier protein] methyl ester + H2O <=> Pimeloyl-[acyl-carrier protein] + Methanol (R09725, EC 3.1.1.85). Catalysed by pimeloyl-[acyl-carrier protein] methyl ester esterase: C1X05_14235.

[Reaction sequence 13]
(1) L-Glutamyl-tRNA(Glu) => (S)-4-Amino-5-oxopentanoate. Reaction R04109 (C1X05_05890), as in step 2 of reaction sequence 11.

Name of this pathway: Biosynthesis of cofactors - Laceyella sacchari
KEGG pathway lfb01240
Class: Pathway map
